A KEGG organism pathway
Organism: Erythrobacter litoralis HTCC2594 (Prokaryotes > Bacteria > Alphaproteobacteria > Erythrobacter)
The steps and any description are KEGG's general ones. This genome's genes are matched to them by orthology.

Reactions
  Dolichyl phosphate D-mannose + [Protein]-L-serine => (Man)1 (Ser/Thr)1. Dolichyl phosphate D-mannose + [Protein]-L-serine <=> Dolichyl phosphate + G13027 (R07620, EC 2.4.1.109). Catalysed by dolichyl-phosphate-mannose-protein mannosyltransferase: ELI_08325.

This pathway is Mannose type O-glycan biosynthesis - Erythrobacter litoralis HTCC2594.
KEGG pathway eli00515
Class: Metabolism > Glycan biosynthesis and metabolism
